# 2-Acyl-sn-glycero-3-phosphoethanolamine (N-C14:0) metabolism (SMP0682955)

Organism: Mycoplasma penetrans
Category: Metabolite Pathway / Metabolic
Propagated by homology from SMP0653515

## Summary
The metabolism of 1-Acyl-sn-glycero-3-phosphoethanolamine compounds represents a tightly coordinated sequence of biosynthetic and degradative processes that connect lipid metabolism with central carbon pathways such as glycolysis. The pathway typically begins with the formation of glycerol 3-phosphate, generated through the NADPH-dependent reduction of dihydroxyacetone phosphate (DHAP) by glycerol-3-phosphate dehydrogenase, linking the lipid pathway to glycolytic intermediates. This glycerol 3-phosphate then serves as a foundational scaffold for phospholipid biosynthesis. In the first acylation step, glycerol-3-phosphate acyltransferase transfers an acyl group from a corresponding acyl-CoA (such as lauroyl-, myristoyl-, or palmitoyl-CoA) to the sn-1 position, producing a lysophosphatidic acid (LysoPA) species. A second acyl chain, typically unsaturated, is added at the sn-2 position by 1-acylglycerol-3-phosphate O-acyltransferase, forming a fully acylated phosphatidic acid (PA). This PA is then activated by CDP-diglyceride synthetase using cytidine triphosphate (CTP) to yield CDP-diacylglycerol (CDP-DG), a key intermediate in the biosynthesis of phospholipids. Through the action of phosphatidylserine synthase, L-serine is incorporated to form phosphatidylserine (PS), which is subsequently decarboxylated by phosphatidylserine decarboxylase to produce phosphatidylethanolamine (PE). This PE can then undergo N-acylation of its ethanolamine headgroup, catalyzed by phospholipase A1, which transfers an additional acyl group (often saturated) from an acyl-CoA to form 1-Acyl-sn-glycero-3-phosphoethanolamine (N-acyl-PE). At this point, the N-acyl-PE molecule may function as a membrane-associated signaling or structural lipid. However, it can also be routed back into central metabolism. Glycerophosphoryl diester phosphodiesterase hydrolyzes the compound to yield 1-acyl-sn-glycerol 3-phosphate, ethanolamine, and a proton. The liberated ethanolamine is further catabolized by ethanolamine ammonia-lyase, which converts it into acetaldehyde and ammonia. Acetaldehyde is then oxidized by acetaldehyde dehydrogenase in the presence of NAD⁺ and Coenzyme A to form acetyl-CoA, a core metabolic intermediate that feeds directly into the TCA cycle or glycolysis via the acetyl-CoA.